Pathway: Acarbose and validamycin biosynthesis - Xenorhabdus nematophila AN6/1
KEGG pathway xnm00525
Organism: Xenorhabdus nematophila AN6/1 (Prokaryotes > Bacteria > Enterobacteria > Xenorhabdus)
Genes are placed on KEGG's reference pathway by orthology. The organism may not use every step.
Class: Metabolism > Biosynthesis of other secondary metabolites

Reactions
D-Glucose 1-phosphate => dTDP-glucose. dTTP + D-Glucose 1-phosphate <=> Diphosphate + dTDP-glucose (R02328, EC 2.7.7.24). Catalysed by glucose-1-phosphate thymidylyltransferase: rffH (XNC2_0381).
dTDP-glucose => dTDP-4-oxo-6-deoxy-D-glucose. dTDP-glucose <=> dTDP-4-oxo-6-deoxy-D-glucose + H2O (R06513, EC 4.2.1.46). Catalysed by dTDP-glucose 4,6-dehydratase: rffG (XNC2_0380).
